A KEGG organism pathway
Organism: Streptococcus dentalis (Prokaryotes > Bacteria > Bacilli > Streptococcus) (part 1 of 4)
Genes are placed on KEGG's reference pathway by orthology. The organism may not use every step.

[Reaction sequence 1]
1. Acetyl-[acyl-carrier protein] + Malonyl-[acyl-carrier protein] <=> Acetoacetyl-[acp]. Acetyl-[acyl-carrier protein] + Malonyl-[acyl-carrier protein] <=> Acetoacetyl-[acp] + CO2 + Acyl-carrier protein (R04355, EC 2.3.1.179). Catalysed by 3-oxoacyl-[acyl-carrier-protein] synthase II: fabF (SM121_09670).
2. Acetoacetyl-[acp] <=> (3R)-3-Hydroxybutanoyl-[acyl-carrier protein]. (3R)-3-Hydroxybutanoyl-[acyl-carrier protein] + NADP+ <=> Acetoacetyl-[acp] + NADPH + H+ (R04533, EC 1.1.1.100). Catalysed by 3-oxoacyl-[acyl-carrier protein] reductase: SM121_08600, fabG (SM121_09675).
3. (3R)-3-Hydroxybutanoyl-[acyl-carrier protein] <=> But-2-enoyl-[acyl-carrier protein]. (3R)-3-Hydroxybutanoyl-[acyl-carrier protein] <=> But-2-enoyl-[acyl-carrier protein] + H2O (R04428, EC 4.2.1.59). Catalysed by 3-hydroxyacyl-[acyl-carrier-protein] dehydratase: fabZ (SM121_09660).
4. But-2-enoyl-[acyl-carrier protein] <=> Butyryl-[acp]. Butyryl-[acp] + NAD+ <=> But-2-enoyl-[acyl-carrier protein] + NADH + H+ (R04429, EC 1.3.1.9). Catalysed by enoyl-[acyl-carrier protein] reductase II: fabK (SM121_09685).
5. Butyryl-[acp] + Malonyl-[acyl-carrier protein] <=> 3-Oxohexanoyl-[acp]. Butyryl-[acp] + Malonyl-[acyl-carrier protein] <=> 3-Oxohexanoyl-[acp] + CO2 + Acyl-carrier protein (R04952, EC 2.3.1.179). Catalysed by 3-oxoacyl-[acyl-carrier-protein] synthase II: fabF.
6. 3-Oxohexanoyl-[acp] <=> (3R)-3-Hydroxyhexanoyl-[acyl-carrier protein]. (3R)-3-Hydroxyhexanoyl-[acyl-carrier protein] + NADP+ <=> 3-Oxohexanoyl-[acp] + NADPH + H+ (R04953, EC 1.1.1.100). Catalysed by 3-oxoacyl-[acyl-carrier protein] reductase: SM121_08600, fabG.
7. (3R)-3-Hydroxyhexanoyl-[acyl-carrier protein] <=> trans-Hex-2-enoyl-[acp]. (3R)-3-Hydroxyhexanoyl-[acyl-carrier protein] <=> trans-Hex-2-enoyl-[acp] + H2O (R04954, EC 4.2.1.59). Catalysed by 3-hydroxyacyl-[acyl-carrier-protein] dehydratase: fabZ.
8. trans-Hex-2-enoyl-[acp] <=> Hexanoyl-[acp]. Hexanoyl-[acp] + NAD+ <=> trans-Hex-2-enoyl-[acp] + NADH + H+ (R04955, EC 1.3.1.9). Catalysed by enoyl-[acyl-carrier protein] reductase II: fabK.
9. Hexanoyl-[acp] + Malonyl-[acyl-carrier protein] <=> 3-Oxooctanoyl-[acp]. Hexanoyl-[acp] + Malonyl-[acyl-carrier protein] <=> 3-Oxooctanoyl-[acp] + CO2 + Acyl-carrier protein (R04957, EC 2.3.1.179). Catalysed by 3-oxoacyl-[acyl-carrier-protein] synthase II: fabF.
10. 3-Oxooctanoyl-[acp] <=> (3R)-3-Hydroxyoctanoyl-[acyl-carrier protein]. (3R)-3-Hydroxyoctanoyl-[acyl-carrier protein] + NADP+ <=> 3-Oxooctanoyl-[acp] + NADPH + H+ (R04536, EC 1.1.1.100). Catalysed by 3-oxoacyl-[acyl-carrier protein] reductase: SM121_08600, fabG.
11. (3R)-3-Hydroxyoctanoyl-[acyl-carrier protein] <=> trans-Oct-2-enoyl-[acp]. (3R)-3-Hydroxyoctanoyl-[acyl-carrier protein] <=> trans-Oct-2-enoyl-[acp] + H2O (R04537, EC 4.2.1.59). Catalysed by 3-hydroxyacyl-[acyl-carrier-protein] dehydratase: fabZ.
12. trans-Oct-2-enoyl-[acp] <=> Octanoyl-[acp]. Octanoyl-[acp] + NAD+ <=> trans-Oct-2-enoyl-[acp] + NADH + H+ (R04958, EC 1.3.1.9). Catalysed by enoyl-[acyl-carrier protein] reductase II: fabK.
13. Octanoyl-[acp] + Malonyl-[acyl-carrier protein] <=> 3-Oxodecanoyl-[acp]. Octanoyl-[acp] + Malonyl-[acyl-carrier protein] <=> 3-Oxodecanoyl-[acp] + CO2 + Acyl-carrier protein (R04960, EC 2.3.1.179). Catalysed by 3-oxoacyl-[acyl-carrier-protein] synthase II: fabF.
14. 3-Oxodecanoyl-[acp] <=> (3R)-3-Hydroxydecanoyl-[acyl-carrier protein]. (3R)-3-Hydroxydecanoyl-[acyl-carrier protein] + NADP+ <=> 3-Oxodecanoyl-[acp] + NADPH (R04534, EC 1.1.1.100). Catalysed by 3-oxoacyl-[acyl-carrier protein] reductase: SM121_08600, fabG.
15. (3R)-3-Hydroxydecanoyl-[acyl-carrier protein] <=> trans-Dec-2-enoyl-[acp]. (3R)-3-Hydroxydecanoyl-[acyl-carrier protein] <=> trans-Dec-2-enoyl-[acp] + H2O (R04535, EC 4.2.1.59). Catalysed by 3-hydroxyacyl-[acyl-carrier-protein] dehydratase: fabZ.
16. trans-Dec-2-enoyl-[acp] <=> Decanoyl-[acp]. Decanoyl-[acp] + NAD+ <=> trans-Dec-2-enoyl-[acp] + NADH + H+ (R04961, EC 1.3.1.9). Catalysed by enoyl-[acyl-carrier protein] reductase II: fabK.
17. Decanoyl-[acp] + Malonyl-[acyl-carrier protein] <=> 3-Oxododecanoyl-[acp]. Decanoyl-[acp] + Malonyl-[acyl-carrier protein] <=> 3-Oxododecanoyl-[acp] + CO2 + Acyl-carrier protein (R04963, EC 2.3.1.179). Catalysed by 3-oxoacyl-[acyl-carrier-protein] synthase II: fabF.
18. 3-Oxododecanoyl-[acp] <=> (3R)-3-Hydroxydodecanoyl-[acyl-carrier protein]. (3R)-3-Hydroxydodecanoyl-[acyl-carrier protein] + NADP+ <=> 3-Oxododecanoyl-[acp] + NADPH + H+ (R04964, EC 1.1.1.100). Catalysed by 3-oxoacyl-[acyl-carrier protein] reductase: SM121_08600, fabG.
19. (3R)-3-Hydroxydodecanoyl-[acyl-carrier protein] <=> trans-Dodec-2-enoyl-[acp]. (3R)-3-Hydroxydodecanoyl-[acyl-carrier protein] <=> trans-Dodec-2-enoyl-[acp] + H2O (R04965, EC 4.2.1.59). Catalysed by 3-hydroxyacyl-[acyl-carrier-protein] dehydratase: fabZ.
20. trans-Dodec-2-enoyl-[acp] <=> Dodecanoyl-[acyl-carrier protein]. Dodecanoyl-[acyl-carrier protein] + NAD+ <=> trans-Dodec-2-enoyl-[acp] + NADH + H+ (R04724, EC 1.3.1.9). Catalysed by enoyl-[acyl-carrier protein] reductase II: fabK.
21. Dodecanoyl-[acyl-carrier protein] + Malonyl-[acyl-carrier protein] <=> 3-Oxotetradecanoyl-[acp]. Dodecanoyl-[acyl-carrier protein] + Malonyl-[acyl-carrier protein] <=> 3-Oxotetradecanoyl-[acp] + CO2 + Acyl-carrier protein (R04726, EC 2.3.1.179). Catalysed by 3-oxoacyl-[acyl-carrier-protein] synthase II: fabF.
22. 3-Oxotetradecanoyl-[acp] <=> (3R)-3-Hydroxytetradecanoyl-[acyl-carrier protein]. (3R)-3-Hydroxytetradecanoyl-[acyl-carrier protein] + NADP+ <=> 3-Oxotetradecanoyl-[acp] + NADPH + H+ (R04566, EC 1.1.1.100). Catalysed by 3-oxoacyl-[acyl-carrier protein] reductase: SM121_08600, fabG.
23. (3R)-3-Hydroxytetradecanoyl-[acyl-carrier protein] <=> trans-Tetradec-2-enoyl-[acp]. (3R)-3-Hydroxytetradecanoyl-[acyl-carrier protein] <=> trans-Tetradec-2-enoyl-[acp] + H2O (R04568, EC 4.2.1.59). Catalysed by 3-hydroxyacyl-[acyl-carrier-protein] dehydratase: fabZ.
24. trans-Tetradec-2-enoyl-[acp] <=> Tetradecanoyl-[acp]. Tetradecanoyl-[acp] + NAD+ <=> trans-Tetradec-2-enoyl-[acp] + NADH + H+ (R04966, EC 1.3.1.9). Catalysed by enoyl-[acyl-carrier protein] reductase II: fabK.
25. Tetradecanoyl-[acp] + Malonyl-[acyl-carrier protein] <=> 3-Oxohexadecanoyl-[acp]. Tetradecanoyl-[acp] + Malonyl-[acyl-carrier protein] <=> 3-Oxohexadecanoyl-[acp] + CO2 + Acyl-carrier protein (R04968, EC 2.3.1.179). Catalysed by 3-oxoacyl-[acyl-carrier-protein] synthase II: fabF.
26. 3-Oxohexadecanoyl-[acp] <=> (3R)-3-Hydroxypalmitoyl-[acyl-carrier protein]. (3R)-3-Hydroxypalmitoyl-[acyl-carrier protein] + NADP+ <=> 3-Oxohexadecanoyl-[acp] + NADPH + H+ (R04543, EC 1.1.1.100). Catalysed by 3-oxoacyl-[acyl-carrier protein] reductase: SM121_08600, fabG.
27. (3R)-3-Hydroxypalmitoyl-[acyl-carrier protein] <=> trans-Hexadec-2-enoyl-[acp]. (3R)-3-Hydroxypalmitoyl-[acyl-carrier protein] <=> trans-Hexadec-2-enoyl-[acp] + H2O (R04544, EC 4.2.1.59). Catalysed by 3-hydroxyacyl-[acyl-carrier-protein] dehydratase: fabZ.
28. trans-Hexadec-2-enoyl-[acp] <=> Hexadecanoyl-[acp]. Hexadecanoyl-[acp] + NAD+ <=> trans-Hexadec-2-enoyl-[acp] + NADH + H+ (R04969, EC 1.3.1.9). Catalysed by enoyl-[acyl-carrier protein] reductase II: fabK.

[Reaction sequence 2]
1. Pyruvate <=> (S)-2-Acetolactate. (S)-2-Acetolactate + CO2 <=> 2 Pyruvate (R00226, EC 2.2.1.6). Catalysed by acetolactate synthase I/II/III large subunit: SM121_00135; acetolactate synthase I/III small subunit: ilvN (SM121_00130).
2. (S)-2-Acetolactate <=> 3-Hydroxy-3-methyl-2-oxobutanoic acid (R05071, EC 1.1.1.86). Catalysed by ketol-acid reductoisomerase: ilvC (SM121_00125).
3. 3-Hydroxy-3-methyl-2-oxobutanoic acid => (R)-2,3-Dihydroxy-3-methylbutanoate. (R)-2,3-Dihydroxy-3-methylbutanoate + NADP+ <=> 3-Hydroxy-3-methyl-2-oxobutanoic acid + NADPH + H+ (R04440, EC 1.1.1.86). Catalysed by ketol-acid reductoisomerase: ilvC.
Alternative to steps 2-3: (S)-2-Acetolactate => (R)-2,3-Dihydroxy-3-methylbutanoate. (R)-2,3-Dihydroxy-3-methylbutanoate + NADP+ <=> (S)-2-Acetolactate + NADPH + H+ (R04439, EC 1.1.1.86). Catalysed by ketol-acid reductoisomerase: ilvC.
4. (R)-2,3-Dihydroxy-3-methylbutanoate <=> 3-Methyl-2-oxobutanoic acid. (R)-2,3-Dihydroxy-3-methylbutanoate <=> 3-Methyl-2-oxobutanoic acid + H2O (R04441, EC 4.2.1.9). Catalysed by dihydroxy-acid dehydratase: ilvD (SM121_01605), ilvD (SM121_06940).
5. 3-Methyl-2-oxobutanoic acid <=> L-Valine. L-Valine + 2-Oxoglutarate <=> 3-Methyl-2-oxobutanoic acid + L-Glutamate (R01214, EC 2.6.1.42). Catalysed by branched-chain amino acid aminotransferase: SM121_07185.
6. New starting compound: 2-Oxobutanoate <=> (S)-2-Aceto-2-hydroxybutanoate. Pyruvate + 2-Oxobutanoate <=> (S)-2-Aceto-2-hydroxybutanoate + CO2 (R08648, EC 2.2.1.6). Catalysed by acetolactate synthase I/II/III large subunit: SM121_00135; acetolactate synthase I/III small subunit: ilvN.
7. (S)-2-Aceto-2-hydroxybutanoate <=> (R)-3-Hydroxy-3-methyl-2-oxopentanoate (R05069, EC 1.1.1.86). Catalysed by ketol-acid reductoisomerase: ilvC.
8. (R)-3-Hydroxy-3-methyl-2-oxopentanoate => (R)-2,3-Dihydroxy-3-methylpentanoate. (R)-2,3-Dihydroxy-3-methylpentanoate + NADP+ <=> (R)-3-Hydroxy-3-methyl-2-oxopentanoate + NADPH + H+ (R05068, EC 1.1.1.86). Catalysed by ketol-acid reductoisomerase: ilvC.
9. (R)-2,3-Dihydroxy-3-methylpentanoate <=> (S)-3-Methyl-2-oxopentanoic acid. (R)-2,3-Dihydroxy-3-methylpentanoate <=> (S)-3-Methyl-2-oxopentanoic acid + H2O (R05070, EC 4.2.1.9). Catalysed by dihydroxy-acid dehydratase: ilvD.
10. (S)-3-Methyl-2-oxopentanoic acid <=> L-Isoleucine. L-Isoleucine + 2-Oxoglutarate <=> (S)-3-Methyl-2-oxopentanoic acid + L-Glutamate (R02199, EC 2.6.1.42). Catalysed by branched-chain amino acid aminotransferase: SM121_07185.

[Reaction sequence 3]
1. 5-Phospho-alpha-D-ribose 1-diphosphate + L-Glutamine <=> 5-Phosphoribosylamine. 5-Phosphoribosylamine + Diphosphate + L-Glutamate <=> L-Glutamine + 5-Phospho-alpha-D-ribose 1-diphosphate + H2O (R01072, EC 2.4.2.14). Catalysed by amidophosphoribosyltransferase: purF (SM121_01960).
2. 5-Phosphoribosylamine <=> 5'-Phosphoribosylglycinamide. ATP + 5-Phosphoribosylamine + Glycine <=> ADP + Orthophosphate + 5'-Phosphoribosylglycinamide (R04144, EC 6.3.4.13). Catalysed by phosphoribosylamine---glycine ligase: purD (SM121_01930).
3. 5'-Phosphoribosylglycinamide <=> 5'-Phosphoribosyl-N-formylglycinamide. 10-Formyltetrahydrofolate + 5'-Phosphoribosylglycinamide <=> Tetrahydrofolate + 5'-Phosphoribosyl-N-formylglycinamide (R04325, EC 2.1.2.2). Catalysed by phosphoribosylglycinamide formyltransferase 1: purN (SM121_01950).
4. 5'-Phosphoribosyl-N-formylglycinamide <=> 2-(Formamido)-N1-(5'-phosphoribosyl)acetamidine. ATP + 5'-Phosphoribosyl-N-formylglycinamide + L-Glutamine + H2O <=> ADP + Orthophosphate + 2-(Formamido)-N1-(5'-phosphoribosyl)acetamidine + L-Glutamate (R04463, EC 6.3.5.3). Catalysed by phosphoribosylformylglycinamidine synthase: SM121_01965.
5. 2-(Formamido)-N1-(5'-phosphoribosyl)acetamidine <=> Aminoimidazole ribotide. ATP + 2-(Formamido)-N1-(5'-phosphoribosyl)acetamidine <=> ADP + Orthophosphate + Aminoimidazole ribotide (R04208, EC 6.3.3.1). Catalysed by phosphoribosylformylglycinamidine cyclo-ligase: purM (SM121_01955).
6. Aminoimidazole ribotide <=> 5-Carboxyamino-1-(5-phospho-D-ribosyl)imidazole. ATP + Aminoimidazole ribotide + HCO3- <=> ADP + Orthophosphate + 5-Carboxyamino-1-(5-phospho-D-ribosyl)imidazole (R07404, EC 6.3.4.18). Catalysed by 5-(carboxyamino)imidazole ribonucleotide synthase: purK (SM121_01920).
7. 5-Carboxyamino-1-(5-phospho-D-ribosyl)imidazole <=> 1-(5-Phospho-D-ribosyl)-5-amino-4-imidazolecarboxylate (R07405, EC 5.4.99.18). Catalysed by 5-(carboxyamino)imidazole ribonucleotide mutase: purE (SM121_01925).
8. 1-(5-Phospho-D-ribosyl)-5-amino-4-imidazolecarboxylate <=> 1-(5'-Phosphoribosyl)-5-amino-4-(N-succinocarboxamide)-imidazole. ATP + 1-(5-Phospho-D-ribosyl)-5-amino-4-imidazolecarboxylate + L-Aspartate <=> ADP + Orthophosphate + 1-(5'-Phosphoribosyl)-5-amino-4-(N-succinocarboxamide)-imidazole (R04591, EC 6.3.2.6). Catalysed by phosphoribosylaminoimidazole-succinocarboxamide synthase: purC (SM121_01970).
9. 1-(5'-Phosphoribosyl)-5-amino-4-(N-succinocarboxamide)-imidazole <=> 1-(5'-Phosphoribosyl)-5-amino-4-imidazolecarboxamide. 1-(5'-Phosphoribosyl)-5-amino-4-(N-succinocarboxamide)-imidazole <=> Fumarate + 1-(5'-Phosphoribosyl)-5-amino-4-imidazolecarboxamide (R04559, EC 4.3.2.2). Catalysed by adenylosuccinate lyase: purB (SM121_01900).
10. 1-(5'-Phosphoribosyl)-5-amino-4-imidazolecarboxamide <=> 1-(5'-Phosphoribosyl)-5-formamido-4-imidazolecarboxamide. 10-Formyltetrahydrofolate + 1-(5'-Phosphoribosyl)-5-amino-4-imidazolecarboxamide <=> Tetrahydrofolate + 1-(5'-Phosphoribosyl)-5-formamido-4-imidazolecarboxamide (R04560, EC 2.1.2.3). Catalysed by phosphoribosylaminoimidazolecarboxamide formyltransferase / IMP cyclohydrolase: purH (SM121_01940).
11. 1-(5'-Phosphoribosyl)-5-formamido-4-imidazolecarboxamide <=> IMP. IMP + H2O <=> 1-(5'-Phosphoribosyl)-5-formamido-4-imidazolecarboxamide (R01127, EC 3.5.4.10). Catalysed by phosphoribosylaminoimidazolecarboxamide formyltransferase / IMP cyclohydrolase: purH.

[Reaction sequence 4]
1. alpha-D-Glucose <=> alpha-D-Glucose 6-phosphate. ATP + alpha-D-Glucose <=> ADP + alpha-D-Glucose 6-phosphate (R01786, EC 2.7.1.2). Catalysed by glucokinase: SM121_06585.
2. alpha-D-Glucose 6-phosphate <=> D-Fructose 6-phosphate (R13199, EC 5.3.1.9). Catalysed by glucose-6-phosphate isomerase: SM121_02900.
3. D-Fructose 6-phosphate <=> D-Fructose 1,6-bisphosphate. ATP + D-Fructose 6-phosphate <=> ADP + D-Fructose 1,6-bisphosphate (R00756, EC 2.7.1.11). Catalysed by 6-phosphofructokinase 1: pfkA (SM121_08045).
4. D-Fructose 1,6-bisphosphate <=> Glycerone phosphate + D-Glyceraldehyde 3-phosphate (R01068, EC 4.1.2.13). Catalysed by fructose-bisphosphate aldolase, class II: SM121_00240.
5. Glycerone phosphate <=> D-Glyceraldehyde 3-phosphate. D-Glyceraldehyde 3-phosphate <=> Glycerone phosphate (R01015, EC 5.3.1.1). Catalysed by triosephosphate isomerase (TIM): tpiA (SM121_05225).
6. D-Glyceraldehyde 3-phosphate <=> 3-Phospho-D-glyceroyl phosphate. D-Glyceraldehyde 3-phosphate + Orthophosphate + NAD+ <=> 3-Phospho-D-glyceroyl phosphate + NADH + H+ (R01061, EC 1.2.1.12). Catalysed by glyceraldehyde 3-phosphate dehydrogenase (phosphorylating): gap (SM121_03225).
7. 3-Phospho-D-glyceroyl phosphate <=> 3-Phospho-D-glycerate. ATP + 3-Phospho-D-glycerate <=> ADP + 3-Phospho-D-glyceroyl phosphate (R01512, EC 2.7.2.3). Catalysed by phosphoglycerate kinase: SM121_03235.
8. 3-Phospho-D-glycerate <=> 2-Phospho-D-glycerate. 2-Phospho-D-glycerate <=> 3-Phospho-D-glycerate (R01518, EC 5.4.2.11). Catalysed by 2,3-bisphosphoglycerate-dependent phosphoglycerate mutase: SM121_08800.
9. 2-Phospho-D-glycerate <=> Phosphoenolpyruvate. 2-Phospho-D-glycerate <=> Phosphoenolpyruvate + H2O (R00658, EC 4.2.1.11). Catalysed by enolase 1/2/3: eno (SM121_05340).
10. Phosphoenolpyruvate <=> Pyruvate. ATP + Pyruvate <=> ADP + Phosphoenolpyruvate (R00200, EC 2.7.1.40). Catalysed by pyruvate kinase: pyk (SM121_08040).

[Reaction sequence 5 (genes listed for only part of it)]
1. L-Aspartate <=> 4-Phospho-L-aspartate. ATP + L-Aspartate <=> ADP + 4-Phospho-L-aspartate (R00480, EC 2.7.2.4). Catalysed by aspartate kinase: SM121_09710.
2. 4-Phospho-L-aspartate <=> L-Aspartate 4-semialdehyde. L-Aspartate 4-semialdehyde + Orthophosphate + NADP+ <=> 4-Phospho-L-aspartate + NADPH + H+ (R02291, EC 1.2.1.11). Catalysed by aspartate-semialdehyde dehydrogenase: SM121_06685.
3. L-Aspartate 4-semialdehyde <=> L-Homoserine. L-Homoserine + NAD+ <=> L-Aspartate 4-semialdehyde + NADH + H+ (R01773, EC 1.1.1.3). Catalysed by homoserine dehydrogenase: SM121_05905. Alternatively: L-Homoserine + NADP+ <=> L-Aspartate 4-semialdehyde + NADPH + H+ (R01775, EC 1.1.1.3). Catalysed by homoserine dehydrogenase: SM121_05905.
4. L-Homoserine <=> O-Succinyl-L-homoserine. Succinyl-CoA + L-Homoserine <=> CoA + O-Succinyl-L-homoserine (R01777, EC 2.3.1.46). Catalysed by homoserine O-succinyltransferase/O-acetyltransferase: metA (SM121_05565).
5. O-Succinyl-L-homoserine <=> L-Cystathionine. O-Succinyl-L-homoserine + L-Cysteine <=> L-Cystathionine + Succinate (R03260, EC 2.5.1.48). Catalysed by cystathionine gamma-synthase: SM121_04410.
6. From the product of step 3: L-Homoserine <=> O-Phospho-L-homoserine. ATP + L-Homoserine <=> ADP + O-Phospho-L-homoserine (R01771, EC 2.7.1.39). Catalysed by homoserine kinase: thrB (SM121_05910).
7. O-Phospho-L-homoserine <=> L-Cystathionine. Reaction R13363. No gene is listed for this step.
8. L-Cystathionine <=> L-Homocysteine. L-Cystathionine + H2O <=> L-Homocysteine + Ammonia + Pyruvate (R01286, EC 4.4.1.13). Catalysed by cysteine-S-conjugate beta-lyase: SM121_04415.
9. L-Homocysteine <=> L-Methionine. 5-Methyltetrahydropteroyltri-L-glutamate + L-Homocysteine <=> Tetrahydropteroyltri-L-glutamate + L-Methionine (R04405, EC 2.1.1.14). Catalysed by 5-methyltetrahydropteroyltriglutamate--homocysteine methyltransferase: metE (SM121_03725).

[Reaction sequence 6]
1. D-Fructose 6-phosphate <=> D-Glucosamine 6-phosphate. L-Glutamine + D-Fructose 6-phosphate <=> L-Glutamate + D-Glucosamine 6-phosphate (R00768, EC 2.6.1.16). Catalysed by glutamine---fructose-6-phosphate transaminase (isomerizing): glmS (SM121_00760).
2. D-Glucosamine 6-phosphate <=> alpha-D-Glucosamine 1-phosphate. alpha-D-Glucosamine 1-phosphate <=> D-Glucosamine 6-phosphate (R02060, EC 5.4.2.10). Catalysed by phosphoglucosamine mutase: glmM (SM121_08140).
3. alpha-D-Glucosamine 1-phosphate <=> N-Acetyl-alpha-D-glucosamine 1-phosphate. Acetyl-CoA + alpha-D-Glucosamine 1-phosphate <=> CoA + N-Acetyl-alpha-D-glucosamine 1-phosphate (R05332, EC 2.3.1.157). Catalysed by bifunctional UDP-N-acetylglucosamine pyrophosphorylase / glucosamine-1-phosphate N-acetyltransferase: glmU (SM121_08570).
4. N-Acetyl-alpha-D-glucosamine 1-phosphate <=> UDP-N-acetyl-alpha-D-glucosamine. UTP + N-Acetyl-alpha-D-glucosamine 1-phosphate <=> Diphosphate + UDP-N-acetyl-alpha-D-glucosamine (R00416, EC 2.7.7.23). Catalysed by bifunctional UDP-N-acetylglucosamine pyrophosphorylase / glucosamine-1-phosphate N-acetyltransferase: glmU.
5. UDP-N-acetyl-alpha-D-glucosamine <=> UDP-N-acetyl-3-(1-carboxyvinyl)-D-glucosamine. Phosphoenolpyruvate + UDP-N-acetyl-alpha-D-glucosamine <=> UDP-N-acetyl-3-(1-carboxyvinyl)-D-glucosamine + Orthophosphate (R00660, EC 2.5.1.7). Catalysed by UDP-N-acetylglucosamine 1-carboxyvinyltransferase: SM121_07770, murA (SM121_08210).
6. UDP-N-acetyl-3-(1-carboxyvinyl)-D-glucosamine <=> UDP-N-acetylmuramate. UDP-N-acetylmuramate + NAD+ <=> UDP-N-acetyl-3-(1-carboxyvinyl)-D-glucosamine + NADH + H+ (R03191, EC 1.3.1.98). Catalysed by UDP-N-acetylmuramate dehydrogenase: murB (SM121_05920). Alternatively: UDP-N-acetylmuramate + NADP+ <=> UDP-N-acetyl-3-(1-carboxyvinyl)-D-glucosamine + NADPH + H+ (R03192, EC 1.3.1.98). Catalysed by UDP-N-acetylmuramate dehydrogenase: murB.

[Reaction sequence 7 (genes listed for only part of it)]
1. L-Histidine <=> Urocanate. L-Histidine <=> Urocanate + Ammonia (R01168, EC 4.3.1.3). Catalysed by histidine ammonia-lyase: hutH (SM121_03745).
2. Urocanate <=> 4-Imidazolone-5-propanoate. 4-Imidazolone-5-propanoate <=> Urocanate + H2O (R02914, EC 4.2.1.49). Catalysed by urocanate hydratase: SM121_03775.
3. 4-Imidazolone-5-propanoate <=> N-Formimino-L-glutamate. 4-Imidazolone-5-propanoate + H2O <=> N-Formimino-L-glutamate (R02288, EC 3.5.2.7). Catalysed by imidazolonepropionase: hutI (SM121_03780).
4. N-Formimino-L-glutamate <=> N-Formyl-L-glutamate. Reaction R02286. No gene is listed for this step.
5. N-Formyl-L-glutamate <=> L-Glutamate. Reaction R00525. No gene is listed for this step.
Alternative to steps 4-5: N-Formimino-L-glutamate <=> L-Glutamate. N-Formimino-L-glutamate + H2O <=> L-Glutamate + Formamide (R02285, EC 3.5.3.8). Catalysed by formiminoglutamase: hutG (SM121_03740). Alternatively: 5-Formiminotetrahydrofolate + L-Glutamate <=> Tetrahydrofolate + N-Formimino-L-glutamate (R02287, EC 2.1.2.5). Catalysed by glutamate formiminotransferase / 5-formyltetrahydrofolate cyclo-ligase: ftcD (SM121_03770).

[Reaction sequence 8]
1. beta-D-Glucose 6-phosphate <=> D-Glucono-1,5-lactone 6-phosphate. beta-D-Glucose 6-phosphate + NADP+ <=> D-Glucono-1,5-lactone 6-phosphate + NADPH + H+ (R02736, EC 1.1.1.363, 1.1.1.49). Catalysed by glucose-6-phosphate 1-dehydrogenase: zwf (SM121_05075). Alternatively: beta-D-Glucose 6-phosphate + NAD+ <=> D-Glucono-1,5-lactone 6-phosphate + NADH + H+ (R10907, EC 1.1.1.363). Catalysed by glucose-6-phosphate 1-dehydrogenase: zwf.
2. D-Glucono-1,5-lactone 6-phosphate <=> 6-Phospho-D-gluconate. D-Glucono-1,5-lactone 6-phosphate + H2O <=> 6-Phospho-D-gluconate (R02035, EC 3.1.1.31). Catalysed by 6-phosphogluconolactonase: SM121_05350.
3. 6-Phospho-D-gluconate <=> D-Ribulose 5-phosphate. 6-Phospho-D-gluconate + NADP+ <=> D-Ribulose 5-phosphate + CO2 + NADPH + H+ (R01528, EC 1.1.1.44). Catalysed by 6-phosphogluconate dehydrogenase: gndA (SM121_04140). Alternatively: 6-Phospho-D-gluconate + NAD+ <=> D-Ribulose 5-phosphate + CO2 + NADH + H+ (R10221, EC 1.1.1.343). Catalysed by 6-phosphogluconate dehydrogenase: gndA.

[Reaction sequence 9]
1. Tetrahydrofolate <=> 5,10-Methylenetetrahydrofolate. 5,10-Methylenetetrahydrofolate + Glycine + H2O <=> Tetrahydrofolate + L-Serine (R00945, EC 2.1.2.1). Catalysed by glycine hydroxymethyltransferase: glyA (SM121_06905).
2. 5,10-Methylenetetrahydrofolate <=> 5,10-Methenyltetrahydrofolate. 5,10-Methylenetetrahydrofolate + NADP+ <=> 5,10-Methenyltetrahydrofolate + NADPH (R01220, EC 1.5.1.5). Catalysed by methylenetetrahydrofolate dehydrogenase (NADP+) / methenyltetrahydrofolate cyclohydrolase: SM121_08870.
3. 5,10-Methenyltetrahydrofolate <=> 10-Formyltetrahydrofolate. 5,10-Methenyltetrahydrofolate + H2O <=> 10-Formyltetrahydrofolate + H+ (R01655, EC 3.5.4.9). Catalysed by methylenetetrahydrofolate dehydrogenase (NADP+) / methenyltetrahydrofolate cyclohydrolase: SM121_08870; methenyltetrahydrofolate cyclohydrolase: SM121_03765.
4. 10-Formyltetrahydrofolate <=> Tetrahydrofolate. Tetrahydrofolate + Formate + ATP <=> ADP + Orthophosphate + 10-Formyltetrahydrofolate (R00943, EC 6.3.4.3). Catalysed by formate--tetrahydrofolate ligase: SM121_03760, SM121_07050.

[Reaction sequence 10]
1. Pantothenate <=> D-4'-Phosphopantothenate. ATP + Pantothenate <=> ADP + D-4'-Phosphopantothenate (R03018, EC 2.7.1.33). Catalysed by type I pantothenate kinase: coaA (SM121_06180).
2. D-4'-Phosphopantothenate <=> (R)-4'-Phosphopantothenoyl-L-cysteine. CTP + D-4'-Phosphopantothenate + L-Cysteine <=> CMP + Diphosphate + (R)-4'-Phosphopantothenoyl-L-cysteine (R04231, EC 6.3.2.5). Catalysed by phosphopantothenate---cysteine ligase (CTP): SM121_07055.
3. (R)-4'-Phosphopantothenoyl-L-cysteine <=> Pantetheine 4'-phosphate. (R)-4'-Phosphopantothenoyl-L-cysteine <=> Pantetheine 4'-phosphate + CO2 (R03269, EC 4.1.1.36). Catalysed by phosphopantothenoylcysteine decarboxylase: coaC (SM121_07060).
4. Pantetheine 4'-phosphate <=> Dephospho-CoA. ATP + Pantetheine 4'-phosphate <=> Diphosphate + Dephospho-CoA (R03035, EC 2.7.7.3). Catalysed by pantetheine-phosphate adenylyltransferase: coaD (SM121_09040).
5. Dephospho-CoA <=> CoA. ATP + Dephospho-CoA <=> ADP + CoA (R00130, EC 2.7.1.24). Catalysed by dephospho-CoA kinase: coaE (SM121_04925).

[Reaction sequence 11]
1. D-Galactose <=> alpha-D-Galactose (R10619, EC 5.1.3.3). Catalysed by aldose 1-epimerase: SM121_01860.
2. alpha-D-Galactose <=> alpha-D-Galactose 1-phosphate. ATP + alpha-D-Galactose <=> ADP + alpha-D-Galactose 1-phosphate (R01092, EC 2.7.1.6). Catalysed by galactokinase: SM121_05775.
3. alpha-D-Galactose 1-phosphate + UDP-glucose <=> UDP-alpha-D-galactose + D-Glucose 1-phosphate. UDP-glucose + alpha-D-Galactose 1-phosphate <=> D-Glucose 1-phosphate + UDP-alpha-D-galactose (R00955, EC 2.7.7.12). Catalysed by UDPglucose--hexose-1-phosphate uridylyltransferase: galT (SM121_05785).
4. UDP-alpha-D-galactose <=> UDP-glucose. UDP-glucose <=> UDP-alpha-D-galactose (R00291, EC 5.1.3.2). Catalysed by UDP-glucose 4-epimerase: galE (SM121_05790), galE (SM121_07900).

[Reaction sequence 12]
1. 3-Methyl-2-oxobutanoic acid + Acetyl-CoA <=> alpha-Isopropylmalate. alpha-Isopropylmalate + CoA <=> Acetyl-CoA + 3-Methyl-2-oxobutanoic acid + H2O (R01213, EC 2.3.3.13). Catalysed by 2-isopropylmalate synthase: SM121_07265.
2. alpha-Isopropylmalate => (2R,3S)-3-Isopropylmalate. alpha-Isopropylmalate <=> 2-Isopropylmaleate + H2O (R03968, EC 4.2.1.33). Catalysed by 3-isopropylmalate/(R)-2-methylmalate dehydratase large subunit: leuC (SM121_07250); 3-isopropylmalate/(R)-2-methylmalate dehydratase small subunit: leuD (SM121_07245). Then: (2R,3S)-3-Isopropylmalate <=> 2-Isopropylmaleate + H2O (R04001, EC 4.2.1.33). Catalysed by 3-isopropylmalate/(R)-2-methylmalate dehydratase large subunit: leuC; 3-isopropylmalate/(R)-2-methylmalate dehydratase small subunit: leuD.
3. (2R,3S)-3-Isopropylmalate <=> 4-Methyl-2-oxopentanoate. (2R,3S)-3-Isopropylmalate + NAD+ <=> (2S)-2-Isopropyl-3-oxosuccinate + NADH + H+ (R04426, EC 1.1.1.85). Catalysed by 3-isopropylmalate dehydrogenase: leuB (SM121_07260). Then: 4-Methyl-2-oxopentanoate + CO2 <=> (2S)-2-Isopropyl-3-oxosuccinate (R01652). Non-enzymatic.

[Reaction sequence 13 (genes listed for only part of it)]
1. Acetyl-CoA <=> Malonyl-CoA. ATP + Acetyl-CoA + HCO3- <=> ADP + Orthophosphate + Malonyl-CoA (R00742, EC 6.4.1.2). Catalysed by acetyl-CoA carboxylase, biotin carboxylase subunit: SM121_09655; acetyl-CoA carboxylase carboxyl transferase subunit alpha: SM121_09645; acetyl-CoA carboxylase carboxyl transferase subunit beta: accD (SM121_09650); acetyl-CoA carboxylase biotin carboxyl carrier protein: accB (SM121_09665).
2. Malonyl-CoA <=> Malonyl-[acyl-carrier protein]. Malonyl-CoA + Acyl-carrier protein <=> CoA + Malonyl-[acyl-carrier protein] (R01626, EC 2.3.1.39). Catalysed by [acyl-carrier-protein] S-malonyltransferase: fabD (SM121_09680).
3. From the substrate of step 1: Acetyl-CoA <=> Acetyl-[acyl-carrier protein]. Reaction R01624. No gene is listed for this step.
4. Acetyl-[acyl-carrier protein] + Malonyl-[acyl-carrier protein] <=> Acetoacetyl-[acp]. Reaction R04355 (fabF), as in step 1 of reaction sequence 1.
Alternative to steps 3-4: Acetyl-CoA + Malonyl-[acyl-carrier protein] <=> Acetoacetyl-[acp]. Acetyl-CoA + Malonyl-[acyl-carrier protein] <=> Acetoacetyl-[acp] + CoA + CO2 (R10707, EC 2.3.1.180). Catalysed by 3-oxoacyl-[acyl-carrier-protein] synthase III: SM121_06825, SM121_09695.

[Reaction sequence 14]
1. D-Glucose 1-phosphate <=> dTDP-glucose. dTTP + D-Glucose 1-phosphate <=> Diphosphate + dTDP-glucose (R02328, EC 2.7.7.24). Catalysed by glucose-1-phosphate thymidylyltransferase: rfbA (SM121_05605).
2. dTDP-glucose <=> dTDP-4-oxo-6-deoxy-D-glucose. dTDP-glucose <=> dTDP-4-oxo-6-deoxy-D-glucose + H2O (R06513, EC 4.2.1.46). Catalysed by dTDP-glucose 4,6-dehydratase: rfbB (SM121_05615).
3. dTDP-4-oxo-6-deoxy-D-glucose <=> dTDP-4-dehydro-beta-L-rhamnose (R06514, EC 5.1.3.13). Catalysed by dTDP-4-dehydrorhamnose 3,5-epimerase: SM121_05610.
4. dTDP-4-dehydro-beta-L-rhamnose <=> dTDP-L-rhamnose. dTDP-L-rhamnose + NADP+ <=> dTDP-4-dehydro-beta-L-rhamnose + NADPH + H+ (R02777, EC 1.1.1.133). Catalysed by dTDP-4-dehydrorhamnose reductase: rfbD (SM121_07865).

[Reaction sequence 15 (genes listed for only part of it)]
1. D-Glucose 1-phosphate <=> UDP-glucose. UTP + D-Glucose 1-phosphate <=> Diphosphate + UDP-glucose (R00289, EC 2.7.7.9). Catalysed by UTP--glucose-1-phosphate uridylyltransferase: galU (SM121_02950).
2. UDP-glucose <=> Amylose. Reaction R00292. No gene is listed for this step.
3. From the substrate of step 1: D-Glucose 1-phosphate <=> ADP-glucose. ATP + D-Glucose 1-phosphate <=> Diphosphate + ADP-glucose (R00948, EC 2.7.7.27). Catalysed by glucose-1-phosphate adenylyltransferase: glgD (SM121_08270), SM121_08275.
4. ADP-glucose <=> Amylose. ADP-glucose + Amylose <=> ADP + Amylose (R02421, EC 2.4.1.21). Catalysed by starch synthase: glgA (SM121_08265).
5. Amylose <=> Starch (R02110, EC 2.4.1.18). Catalysed by 1,4-alpha-glucan branching enzyme: glgB (SM121_08280).

[Reaction sequence 16]
1. Dimethylallyl diphosphate + Isopentenyl diphosphate <=> Geranyl diphosphate. Dimethylallyl diphosphate + Isopentenyl diphosphate <=> Diphosphate + Geranyl diphosphate (R01658, EC 2.5.1.1). Catalysed by geranylgeranyl diphosphate synthase, type II: SM121_08840.
2. Geranyl diphosphate + Isopentenyl diphosphate <=> trans,trans-Farnesyl diphosphate. Geranyl diphosphate + Isopentenyl diphosphate <=> Diphosphate + trans,trans-Farnesyl diphosphate (R02003, EC 2.5.1.10). Catalysed by geranylgeranyl diphosphate synthase, type II: SM121_08840.
3. trans,trans-Farnesyl diphosphate + Isopentenyl diphosphate <=> Geranylgeranyl diphosphate. trans,trans-Farnesyl diphosphate + Isopentenyl diphosphate <=> Diphosphate + Geranylgeranyl diphosphate (R02061, EC 2.5.1.29). Catalysed by geranylgeranyl diphosphate synthase, type II: SM121_08840.

[Reaction sequence 17]
1. L-Serine <=> O-Acetyl-L-serine. L-Serine + Acetyl-CoA <=> O-Acetyl-L-serine + CoA (R00586, EC 2.3.1.30). Catalysed by serine O-acetyltransferase: cysE (SM121_00480).
2. O-Acetyl-L-serine + Hydrogen sulfide <=> L-Cysteine. O-Acetyl-L-serine + Hydrogen sulfide <=> L-Cysteine + Acetate (R00897, EC 2.5.1.47). Catalysed by cysteine synthase: cysK (SM121_09305).

[Reaction sequence 18]
1. Acetyl-CoA <=> Acetyl phosphate. Acetyl-CoA + Orthophosphate <=> CoA + Acetyl phosphate (R00230, EC 2.3.1.8). Catalysed by phosphate acetyltransferase: pta (SM121_07085).

This pathway is Metabolic pathways - Streptococcus dentalis.
KEGG pathway sden01100
Class: Pathway map
